One subsystem of nonGapfilledEcoliModel (Tjmoutinho/CANYUNs), a genome-scale metabolic model of an organism or community that the file does not name: 63 reactions and 102 genes (part 2 of 2).
The model file names no subsystems; reactions are grouped by the subsystem or pathway that their identifiers have in BiGG, VMH, KEGG or MetaCyc, so a group may be only a fragment of its pathway.

35. Dimethyl sulfoxide reductase (Menaquinol 8)
   Dimethyl sulfoxide [extracellular space] + Menaquinol 8 [cytosol] → Dimethyl sulfide [extracellular space] + H2O [extracellular space] + Menaquinone 8 [cytosol]
   Genes: fig_511145_12_peg_1952_b1872_VBIEscCol129921_1952_ and fig_511145_12_peg_1953_b1873_VBIEscCol129921_1953_

36. Formate Dehydrogenase (menaquinone-8) (periplasm)
   Formate [periplasm] + 2 H+ [cytosol] + Menaquinone 8 [cytosol] → CO2 [periplasm] + H+ [periplasm] + Menaquinol 8 [cytosol]
   Genes: fig_511145_12_peg_1540_b1474_VBIEscCol129921_1540_ or (fig_511145_12_peg_1541_b1475_VBIEscCol129921_1541_ and fig_511145_12_peg_1542_b1476_VBIEscCol129921_1542_) or (fig_511145_12_peg_4006_b3892_VBIEscCol129921_4006_ and fig_511145_12_peg_4007_b3893_VBIEscCol129921_4007_) or (fig_511145_12_peg_1540_b1474_VBIEscCol129921_1540_ and fig_511145_12_peg_1541_b1475_VBIEscCol129921_1541_ and fig_511145_12_peg_1542_b1476_VBIEscCol129921_1542_) or (fig_511145_12_peg_1540_b1474_VBIEscCol129921_1540_ and fig_511145_12_peg_4006_b3892_VBIEscCol129921_4006_ and fig_511145_12_peg_4007_b3893_VBIEscCol129921_4007_) or (fig_511145_12_peg_4006_b3892_VBIEscCol129921_4006_ and fig_511145_12_peg_4007_b3893_VBIEscCol129921_4007_ and fig_511145_12_peg_4008_b3894_VBIEscCol129921_4008_)

37. Dimethyl sulfoxide reductase (Menaquinol 8) (periplasm)
   Dimethyl sulfoxide [periplasm] + Menaquinol 8 [cytosol] → Dimethyl sulfide [periplasm] + H2O [periplasm] + Menaquinone 8 [cytosol]
   Genes: fig_511145_12_peg_1952_b1872_VBIEscCol129921_1952_ or fig_511145_12_peg_1953_b1873_VBIEscCol129921_1953_ or (fig_511145_12_peg_1952_b1872_VBIEscCol129921_1952_ and fig_511145_12_peg_1953_b1873_VBIEscCol129921_1953_)

38. Formate Dehydrogenase (menaquinone-8) (periplasm), EC 1.2.2.1
   Formate [periplasm] + 2 H+ [cytosol] + Menaquinone 8 [cytosol] → CO2 [cytosol] + H+ [periplasm] + Menaquinol 8 [cytosol]
   Genes: (fig_511145_12_peg_1541_b1475_VBIEscCol129921_1541_ and fig_511145_12_peg_1542_b1476_VBIEscCol129921_1542_) or (fig_511145_12_peg_4006_b3892_VBIEscCol129921_4006_ and fig_511145_12_peg_4007_b3893_VBIEscCol129921_4007_) or (fig_511145_12_peg_1540_b1474_VBIEscCol129921_1540_ and fig_511145_12_peg_1541_b1475_VBIEscCol129921_1541_ and fig_511145_12_peg_1542_b1476_VBIEscCol129921_1542_) or (fig_511145_12_peg_4006_b3892_VBIEscCol129921_4006_ and fig_511145_12_peg_4007_b3893_VBIEscCol129921_4007_ and fig_511145_12_peg_4008_b3894_VBIEscCol129921_4008_)

39. Nitrate reductase (Menaquinol-8)
   2 H+ [cytosol] + Menaquinol 8 [cytosol] + Nitrate [cytosol] → H2O [cytosol] + 2 H+ [extracellular space] + Menaquinone 8 [cytosol] + Nitrite [cytosol]
   Genes: fig_511145_12_peg_1276_b1224_VBIEscCol129921_1276_ and fig_511145_12_peg_1277_b1225_VBIEscCol129921_1277_ and fig_511145_12_peg_1278_b1226_VBIEscCol129921_1278_ and fig_511145_12_peg_1279_b1227_VBIEscCol129921_1279_

40. Glycerol-3-phosphate dehydrogenase (menaquinone-8)
   Glycerol 3-phosphate + Menaquinone 8 → Dihydroxyacetone phosphate + Menaquinol 8  (cytosol)
   Genes: fig_511145_12_peg_2330_b2241_VBIEscCol129921_2330_ and fig_511145_12_peg_2331_b2242_VBIEscCol129921_2331_ and fig_511145_12_peg_2332_b2243_VBIEscCol129921_2332_

41. Nitrate reductase (Menaquinol-8) (periplasm)
   2 H+ [cytosol] + Menaquinol 8 [cytosol] + Nitrate [cytosol] → H2O [cytosol] + 2 H+ [periplasm] + Menaquinone 8 [cytosol] + Nitrite [cytosol]
   Genes: fig_511145_12_peg_1533_b1467_VBIEscCol129921_1533_ or (fig_511145_12_peg_1276_b1224_VBIEscCol129921_1276_ and fig_511145_12_peg_1277_b1225_VBIEscCol129921_1277_ and fig_511145_12_peg_1279_b1227_VBIEscCol129921_1279_) or (fig_511145_12_peg_1276_b1224_VBIEscCol129921_1276_ and fig_511145_12_peg_1277_b1225_VBIEscCol129921_1277_ and fig_511145_12_peg_1532_b1466_VBIEscCol129921_1532_) or (fig_511145_12_peg_1277_b1225_VBIEscCol129921_1277_ and fig_511145_12_peg_1278_b1226_VBIEscCol129921_1278_ and fig_511145_12_peg_1279_b1227_VBIEscCol129921_1279_) or (fig_511145_12_peg_1532_b1466_VBIEscCol129921_1532_ and fig_511145_12_peg_1533_b1467_VBIEscCol129921_1533_ and fig_511145_12_peg_1534_b1468_VBIEscCol129921_1534_) or (fig_511145_12_peg_1276_b1224_VBIEscCol129921_1276_ and fig_511145_12_peg_1277_b1225_VBIEscCol129921_1277_ and fig_511145_12_peg_1278_b1226_VBIEscCol129921_1278_ and fig_511145_12_peg_1279_b1227_VBIEscCol129921_1279_) or (fig_511145_12_peg_1276_b1224_VBIEscCol129921_1276_ and fig_511145_12_peg_1277_b1225_VBIEscCol129921_1277_ and fig_511145_12_peg_1531_b1465_VBIEscCol129921_1531_ and fig_511145_12_peg_1532_b1466_VBIEscCol129921_1532_) or (fig_511145_12_peg_1531_b1465_VBIEscCol129921_1531_ and fig_511145_12_peg_1532_b1466_VBIEscCol129921_1532_ and fig_511145_12_peg_1533_b1467_VBIEscCol129921_1533_ and fig_511145_12_peg_1534_b1468_VBIEscCol129921_1534_)

42. Hydrogenase (menaquinone8: 2 protons) (periplasm)
   H2 [cytosol] + 2 H+ [cytosol] + Menaquinone 8 [cytosol] → 2 H+ [periplasm] + Menaquinol 8 [cytosol]
   Genes: (fig_511145_12_peg_1006_b0972_VBIEscCol129921_1006_ and fig_511145_12_peg_1008_b0974_VBIEscCol129921_1008_) or (fig_511145_12_peg_3089_b2994_VBIEscCol129921_3089_ and fig_511145_12_peg_3092_b2997_VBIEscCol129921_3092_) or (fig_511145_12_peg_1006_b0972_VBIEscCol129921_1006_ and fig_511145_12_peg_1007_b0973_VBIEscCol129921_1007_ and fig_511145_12_peg_1008_b0974_VBIEscCol129921_1008_) or (fig_511145_12_peg_3089_b2994_VBIEscCol129921_3089_ and fig_511145_12_peg_3090_b2995_VBIEscCol129921_3090_ and fig_511145_12_peg_3091_b2996_VBIEscCol129921_3091_ and fig_511145_12_peg_3092_b2997_VBIEscCol129921_3092_)

43. Quinol monooxygenase (menaquinol 8)
   Menaquinol 8 + 2 O2 → 2 H+ + Menaquinone 8 + 2 Superoxide anion  (cytosol)
   Genes: fig_511145_12_peg_3121_b3029_VBIEscCol129921_3121_

44. L-Lactate dehydrogenase (menaquinone), EC 1.1.2.3
   L-Lactate + Menaquinone 8 → Menaquinol 8 + Pyruvate  (cytosol)
   Genes: fig_511145_12_peg_3724_b3605_VBIEscCol129921_3724_ or (fig_511145_12_peg_314_b0306_VBIEscCol129921_0314_ and fig_511145_12_peg_315_b0307_VBIEscCol129921_0315_ and fig_511145_12_peg_316_b0308_VBIEscCol129921_0316_)

45. Trimethylamine N-oxide reductase (menaquinol 8)
   H+ [extracellular space] + Menaquinol 8 [cytosol] + Trimethylamine N-oxide [extracellular space] → H2O [extracellular space] + Menaquinone 8 [cytosol] + Trimethylamine [extracellular space]
   Genes: (fig_511145_12_peg_1032_b0996_VBIEscCol129921_1032_ and fig_511145_12_peg_1033_b0997_VBIEscCol129921_1033_) or (fig_511145_12_peg_1952_b1872_VBIEscCol129921_1952_ and fig_511145_12_peg_1953_b1873_VBIEscCol129921_1953_)

46. NADH dehydrogenase (menaquinone-8 & 0 protons)
   H+ + Menaquinone 8 + NADH → Menaquinol 8 + NAD+  (cytosol)
   Genes: fig_511145_12_peg_1040_b1004_VBIEscCol129921_1040_ or fig_511145_12_peg_1153_b1109_VBIEscCol129921_1153_

47. Trimethylamine N-oxide reductase (menaquinol 8) (periplasm)
   H+ [periplasm] + Menaquinol 8 [cytosol] + Trimethylamine N-oxide [periplasm] → H2O [periplasm] + Menaquinone 8 [cytosol] + Trimethylamine [periplasm]
   Genes: fig_511145_12_peg_1952_b1872_VBIEscCol129921_1952_ or fig_511145_12_peg_1953_b1873_VBIEscCol129921_1953_ or (fig_511145_12_peg_1032_b0996_VBIEscCol129921_1032_ and fig_511145_12_peg_1033_b0997_VBIEscCol129921_1033_) or (fig_511145_12_peg_1952_b1872_VBIEscCol129921_1952_ and fig_511145_12_peg_1953_b1873_VBIEscCol129921_1953_)

48. NADH dehydrogenase (menaquinone-8 & 3 protons) (periplasm), EC 1.6.5.3
   4 H+ [cytosol] + Menaquinone 8 [cytosol] + NADH [cytosol] → 3 H+ [periplasm] + Menaquinol 8 [cytosol] + NAD+ [cytosol]
   Genes: (fig_511145_12_peg_2372_b2279_VBIEscCol129921_2372_ and fig_511145_12_peg_2374_b2281_VBIEscCol129921_2374_ and fig_511145_12_peg_2375_b2282_VBIEscCol129921_2375_ and fig_511145_12_peg_2377_b2284_VBIEscCol129921_2377_ and fig_511145_12_peg_2379_b2286_VBIEscCol129921_2379_ and fig_511145_12_peg_2380_b2287_VBIEscCol129921_2380_) or (fig_511145_12_peg_2369_b2276_VBIEscCol129921_2369_ and fig_511145_12_peg_2370_b2277_VBIEscCol129921_2370_ and fig_511145_12_peg_2371_b2278_VBIEscCol129921_2371_ and fig_511145_12_peg_2372_b2279_VBIEscCol129921_2372_ and fig_511145_12_peg_2373_b2280_VBIEscCol129921_2373_ and fig_511145_12_peg_2374_b2281_VBIEscCol129921_2374_ and fig_511145_12_peg_2375_b2282_VBIEscCol129921_2375_ and fig_511145_12_peg_2376_b2283_VBIEscCol129921_2376_ and fig_511145_12_peg_2377_b2284_VBIEscCol129921_2377_ and fig_511145_12_peg_2378_b2285_VBIEscCol129921_2378_ and fig_511145_12_peg_2379_b2286_VBIEscCol129921_2379_ and fig_511145_12_peg_2380_b2287_VBIEscCol129921_2380_) or (fig_511145_12_peg_2370_b2277_VBIEscCol129921_2370_ and fig_511145_12_peg_2371_b2278_VBIEscCol129921_2371_ and fig_511145_12_peg_2372_b2279_VBIEscCol129921_2372_ and fig_511145_12_peg_2373_b2280_VBIEscCol129921_2373_ and fig_511145_12_peg_2374_b2281_VBIEscCol129921_2374_ and fig_511145_12_peg_2375_b2282_VBIEscCol129921_2375_ and fig_511145_12_peg_2376_b2283_VBIEscCol129921_2376_ and fig_511145_12_peg_2377_b2284_VBIEscCol129921_2377_ and fig_511145_12_peg_2378_b2285_VBIEscCol129921_2378_ and fig_511145_12_peg_2379_b2286_VBIEscCol129921_2379_ and fig_511145_12_peg_2380_b2287_VBIEscCol129921_2380_ and fig_511145_12_peg_2381_b2288_VBIEscCol129921_2381_) or (fig_511145_12_peg_2369_b2276_VBIEscCol129921_2369_ and fig_511145_12_peg_2370_b2277_VBIEscCol129921_2370_ and fig_511145_12_peg_2371_b2278_VBIEscCol129921_2371_ and fig_511145_12_peg_2372_b2279_VBIEscCol129921_2372_ and fig_511145_12_peg_2373_b2280_VBIEscCol129921_2373_ and fig_511145_12_peg_2374_b2281_VBIEscCol129921_2374_ and fig_511145_12_peg_2375_b2282_VBIEscCol129921_2375_ and fig_511145_12_peg_2376_b2283_VBIEscCol129921_2376_ and fig_511145_12_peg_2377_b2284_VBIEscCol129921_2377_ and fig_511145_12_peg_2378_b2285_VBIEscCol129921_2378_ and fig_511145_12_peg_2379_b2286_VBIEscCol129921_2379_ and fig_511145_12_peg_2380_b2287_VBIEscCol129921_2380_ and fig_511145_12_peg_2381_b2288_VBIEscCol129921_2381_)

49. NADH dehydrogenase (menaquinone-8 & 2 protons), EC 1.6.5.3
   3 H+ [cytosol] + Menaquinone 8 [cytosol] + NADH [cytosol] → 2 H+ [extracellular space] + Menaquinol 8 [cytosol] + NAD+ [cytosol]
   Genes: fig_511145_12_peg_2369_b2276_VBIEscCol129921_2369_ and fig_511145_12_peg_2370_b2277_VBIEscCol129921_2370_ and fig_511145_12_peg_2371_b2278_VBIEscCol129921_2371_ and fig_511145_12_peg_2372_b2279_VBIEscCol129921_2372_ and fig_511145_12_peg_2373_b2280_VBIEscCol129921_2373_ and fig_511145_12_peg_2374_b2281_VBIEscCol129921_2374_ and fig_511145_12_peg_2375_b2282_VBIEscCol129921_2375_ and fig_511145_12_peg_2376_b2283_VBIEscCol129921_2376_ and fig_511145_12_peg_2377_b2284_VBIEscCol129921_2377_ and fig_511145_12_peg_2378_b2285_VBIEscCol129921_2378_ and fig_511145_12_peg_2379_b2286_VBIEscCol129921_2379_ and fig_511145_12_peg_2380_b2287_VBIEscCol129921_2380_ and fig_511145_12_peg_2381_b2288_VBIEscCol129921_2381_

50. NADPH Quinone Reductase (Menaquinone-8)
   H+ + Menaquinone 8 + NADPH → Menaquinol 8 + NADP+  (cytosol)
   Genes: fig_511145_12_peg_1040_b1004_VBIEscCol129921_1040_ or fig_511145_12_peg_2971_b2878_VBIEscCol129921_2971_ or fig_511145_12_peg_3120_b3028_VBIEscCol129921_3120_ or fig_511145_12_peg_47_b0046_VBIEscCol129921_0047_

51. Dimethyl sulfoxide reductase (Demethylmenaquinol 8)
   2-Demethylmenaquinol 8 [cytosol] + Dimethyl sulfoxide [extracellular space] → 2-Demethylmenaquinone 8 [cytosol] + Dimethyl sulfide [extracellular space] + H2O [extracellular space]
   Genes: fig_511145_12_peg_1952_b1872_VBIEscCol129921_1952_ and fig_511145_12_peg_1953_b1873_VBIEscCol129921_1953_

52. Glycerol-3-phosphate dehydrogenase (demethylmenaquinone-8), EC 1.1.99.5
   2-Demethylmenaquinone 8 + Glycerol 3-phosphate → 2-Demethylmenaquinol 8 + Dihydroxyacetone phosphate  (cytosol)
   Genes: fig_511145_12_peg_2330_b2241_VBIEscCol129921_2330_ and fig_511145_12_peg_2331_b2242_VBIEscCol129921_2331_ and fig_511145_12_peg_2332_b2243_VBIEscCol129921_2332_

53. Dimethyl sulfoxide reductase (Demethylmenaquinol 8) (periplasm)
   2-Demethylmenaquinol 8 [cytosol] + Dimethyl sulfoxide [periplasm] → 2-Demethylmenaquinone 8 [cytosol] + Dimethyl sulfide [periplasm] + H2O [periplasm]
   Genes: fig_511145_12_peg_1952_b1872_VBIEscCol129921_1952_ or fig_511145_12_peg_1953_b1873_VBIEscCol129921_1953_ or (fig_511145_12_peg_1952_b1872_VBIEscCol129921_1952_ and fig_511145_12_peg_1953_b1873_VBIEscCol129921_1953_)

54. Hydrogenase (Demethylmenaquinone-8: 2 protons), EC 1.18.99.1
   2-Demethylmenaquinone 8 [cytosol] + H2 [cytosol] + 2 H+ [cytosol] → 2-Demethylmenaquinol 8 [cytosol] + 2 H+ [extracellular space]
   Genes: (fig_511145_12_peg_3089_b2994_VBIEscCol129921_3089_ and fig_511145_12_peg_3092_b2997_VBIEscCol129921_3092_) or (fig_511145_12_peg_1006_b0972_VBIEscCol129921_1006_ and fig_511145_12_peg_1007_b0973_VBIEscCol129921_1007_ and fig_511145_12_peg_1008_b0974_VBIEscCol129921_1008_)

55. Trimethylamine N-oxide reductase (demethylmenaquinol 8)
   2-Demethylmenaquinol 8 [cytosol] + H+ [extracellular space] + Trimethylamine N-oxide [extracellular space] → 2-Demethylmenaquinone 8 [cytosol] + H2O [extracellular space] + Trimethylamine [extracellular space]
   Genes: (fig_511145_12_peg_1032_b0996_VBIEscCol129921_1032_ and fig_511145_12_peg_1033_b0997_VBIEscCol129921_1033_) or (fig_511145_12_peg_1952_b1872_VBIEscCol129921_1952_ and fig_511145_12_peg_1953_b1873_VBIEscCol129921_1953_)

56. Hydrogenase (Demethylmenaquinone-8: 2 protons) (periplasm), EC 1.18.99.1
   2-Demethylmenaquinone 8 [cytosol] + H2 [cytosol] + 2 H+ [cytosol] → 2-Demethylmenaquinol 8 [cytosol] + 2 H+ [periplasm]
   Genes: (fig_511145_12_peg_1006_b0972_VBIEscCol129921_1006_ and fig_511145_12_peg_1008_b0974_VBIEscCol129921_1008_) or (fig_511145_12_peg_3089_b2994_VBIEscCol129921_3089_ and fig_511145_12_peg_3092_b2997_VBIEscCol129921_3092_) or (fig_511145_12_peg_1006_b0972_VBIEscCol129921_1006_ and fig_511145_12_peg_1007_b0973_VBIEscCol129921_1007_ and fig_511145_12_peg_1008_b0974_VBIEscCol129921_1008_) or (fig_511145_12_peg_3089_b2994_VBIEscCol129921_3089_ and fig_511145_12_peg_3090_b2995_VBIEscCol129921_3090_ and fig_511145_12_peg_3091_b2996_VBIEscCol129921_3091_ and fig_511145_12_peg_3092_b2997_VBIEscCol129921_3092_)

57. Trimethylamine N-oxide reductase (demethylmenaquinol 8) (periplasm)
   2-Demethylmenaquinol 8 [cytosol] + H+ [periplasm] + Trimethylamine N-oxide [periplasm] → 2-Demethylmenaquinone 8 [cytosol] + H2O [periplasm] + Trimethylamine [periplasm]
   Genes: fig_511145_12_peg_1952_b1872_VBIEscCol129921_1952_ or fig_511145_12_peg_1953_b1873_VBIEscCol129921_1953_ or (fig_511145_12_peg_1032_b0996_VBIEscCol129921_1032_ and fig_511145_12_peg_1033_b0997_VBIEscCol129921_1033_) or (fig_511145_12_peg_1952_b1872_VBIEscCol129921_1952_ and fig_511145_12_peg_1953_b1873_VBIEscCol129921_1953_)

58. NADH dehydrogenase (demethylmenaquinone-8 & 3 protons) (periplasm), EC 1.6.5.3
   2-Demethylmenaquinone 8 [cytosol] + 4 H+ [cytosol] + NADH [cytosol] → 2-Demethylmenaquinol 8 [cytosol] + 3 H+ [periplasm] + NAD+ [cytosol]
   Genes: (fig_511145_12_peg_2372_b2279_VBIEscCol129921_2372_ and fig_511145_12_peg_2374_b2281_VBIEscCol129921_2374_ and fig_511145_12_peg_2375_b2282_VBIEscCol129921_2375_ and fig_511145_12_peg_2377_b2284_VBIEscCol129921_2377_ and fig_511145_12_peg_2379_b2286_VBIEscCol129921_2379_ and fig_511145_12_peg_2380_b2287_VBIEscCol129921_2380_) or (fig_511145_12_peg_2369_b2276_VBIEscCol129921_2369_ and fig_511145_12_peg_2370_b2277_VBIEscCol129921_2370_ and fig_511145_12_peg_2371_b2278_VBIEscCol129921_2371_ and fig_511145_12_peg_2372_b2279_VBIEscCol129921_2372_ and fig_511145_12_peg_2373_b2280_VBIEscCol129921_2373_ and fig_511145_12_peg_2374_b2281_VBIEscCol129921_2374_ and fig_511145_12_peg_2375_b2282_VBIEscCol129921_2375_ and fig_511145_12_peg_2376_b2283_VBIEscCol129921_2376_ and fig_511145_12_peg_2377_b2284_VBIEscCol129921_2377_ and fig_511145_12_peg_2378_b2285_VBIEscCol129921_2378_ and fig_511145_12_peg_2379_b2286_VBIEscCol129921_2379_ and fig_511145_12_peg_2380_b2287_VBIEscCol129921_2380_) or (fig_511145_12_peg_2370_b2277_VBIEscCol129921_2370_ and fig_511145_12_peg_2371_b2278_VBIEscCol129921_2371_ and fig_511145_12_peg_2372_b2279_VBIEscCol129921_2372_ and fig_511145_12_peg_2373_b2280_VBIEscCol129921_2373_ and fig_511145_12_peg_2374_b2281_VBIEscCol129921_2374_ and fig_511145_12_peg_2375_b2282_VBIEscCol129921_2375_ and fig_511145_12_peg_2376_b2283_VBIEscCol129921_2376_ and fig_511145_12_peg_2377_b2284_VBIEscCol129921_2377_ and fig_511145_12_peg_2378_b2285_VBIEscCol129921_2378_ and fig_511145_12_peg_2379_b2286_VBIEscCol129921_2379_ and fig_511145_12_peg_2380_b2287_VBIEscCol129921_2380_ and fig_511145_12_peg_2381_b2288_VBIEscCol129921_2381_) or (fig_511145_12_peg_2369_b2276_VBIEscCol129921_2369_ and fig_511145_12_peg_2370_b2277_VBIEscCol129921_2370_ and fig_511145_12_peg_2371_b2278_VBIEscCol129921_2371_ and fig_511145_12_peg_2372_b2279_VBIEscCol129921_2372_ and fig_511145_12_peg_2373_b2280_VBIEscCol129921_2373_ and fig_511145_12_peg_2374_b2281_VBIEscCol129921_2374_ and fig_511145_12_peg_2375_b2282_VBIEscCol129921_2375_ and fig_511145_12_peg_2376_b2283_VBIEscCol129921_2376_ and fig_511145_12_peg_2377_b2284_VBIEscCol129921_2377_ and fig_511145_12_peg_2378_b2285_VBIEscCol129921_2378_ and fig_511145_12_peg_2379_b2286_VBIEscCol129921_2379_ and fig_511145_12_peg_2380_b2287_VBIEscCol129921_2380_ and fig_511145_12_peg_2381_b2288_VBIEscCol129921_2381_)

59. NADH dehydrogenase (demethylmenaquinone-8 & 2.8 protons), EC 1.6.5.3
   2-Demethylmenaquinone 8 [cytosol] + 3.8 H+ [cytosol] + NADH [cytosol] → 2-Demethylmenaquinol 8 [cytosol] + 2.8 H+ [extracellular space] + NAD+ [cytosol]
   Genes: fig_511145_12_peg_2369_b2276_VBIEscCol129921_2369_ and fig_511145_12_peg_2370_b2277_VBIEscCol129921_2370_ and fig_511145_12_peg_2371_b2278_VBIEscCol129921_2371_ and fig_511145_12_peg_2372_b2279_VBIEscCol129921_2372_ and fig_511145_12_peg_2373_b2280_VBIEscCol129921_2373_ and fig_511145_12_peg_2374_b2281_VBIEscCol129921_2374_ and fig_511145_12_peg_2375_b2282_VBIEscCol129921_2375_ and fig_511145_12_peg_2376_b2283_VBIEscCol129921_2376_ and fig_511145_12_peg_2377_b2284_VBIEscCol129921_2377_ and fig_511145_12_peg_2378_b2285_VBIEscCol129921_2378_ and fig_511145_12_peg_2379_b2286_VBIEscCol129921_2379_ and fig_511145_12_peg_2380_b2287_VBIEscCol129921_2380_ and fig_511145_12_peg_2381_b2288_VBIEscCol129921_2381_

60. NADH dehydrogenase (demethylmenaquinone-8 & 0 protons)
   2-Demethylmenaquinone 8 + H+ + NADH → 2-Demethylmenaquinol 8 + NAD+  (cytosol)
   Genes: fig_511145_12_peg_1153_b1109_VBIEscCol129921_1153_

61. NADPH Quinone Reductase (2-Demethylmenaquinone-8)
   2-Demethylmenaquinone 8 + H+ + NADPH → 2-Demethylmenaquinol 8 + NADP+  (cytosol)
   Genes: fig_511145_12_peg_3120_b3028_VBIEscCol129921_3120_ or fig_511145_12_peg_47_b0046_VBIEscCol129921_0047_

62. Fumarate reductase
   Fumarate + Ubiquinol-8 → Ubiquinone-8 + Succinate  (cytosol)
   Genes: fig_511145_12_peg_4285_b4151_VBIEscCol129921_4285_ and fig_511145_12_peg_4286_b4152_VBIEscCol129921_4286_ and fig_511145_12_peg_4287_b4153_VBIEscCol129921_4287_ and fig_511145_12_peg_4288_b4154_VBIEscCol129921_4288_

63. Succinate dehydrogenase (irreversible)
   Ubiquinone-8 + Succinate → Fumarate + Ubiquinol-8  (cytosol)
   Genes: (fig_511145_12_peg_753_b0723_VBIEscCol129921_0753_ and fig_511145_12_peg_754_b0724_VBIEscCol129921_0754_) or (fig_511145_12_peg_752_b0722_VBIEscCol129921_0752_ and fig_511145_12_peg_753_b0723_VBIEscCol129921_0753_ and fig_511145_12_peg_754_b0724_VBIEscCol129921_0754_) or (fig_511145_12_peg_751_b0721_VBIEscCol129921_0751_ and fig_511145_12_peg_752_b0722_VBIEscCol129921_0752_ and fig_511145_12_peg_753_b0723_VBIEscCol129921_0753_ and fig_511145_12_peg_754_b0724_VBIEscCol129921_0754_)

Subsystem: Oxidative Phosphorylation